One subsystem of Generated by homology with MetaCyc database (JunGeng/Microbiota-D3), a genome-scale metabolic model of Limosilactobacillus fermentum IFO 3956: 7 reactions and 8 genes.

1. 2,3-bisphosphoglycerate-dependent phosphoglycerate mutase, EC 5.4.2.11
   2-phospho-D-glycerate <-> 3-phospho-D-glycerate  (system)
   Genes: FA028_RS00960 [WP_003682507.1] or WP_012390827.1

2. phosphoglycerate kinase;3-phosphoglycerate kinase, EC 2.7.2.3
   ATP + 3-phospho-D-glycerate <-> ADP + 3-phospho-D-glyceroyl-phosphate  (system)
   Genes: FA028_RS09285 [WP_003682636.1]

3. glyceraldehyde-3-phosphate dehydrogenase;NAD-dependent glyceraldehyde-3-phosphate dehydrogenase;NAD+-dependent glyceraldehyde-3-phosphate dehydrogenase;glyceraldehyde 3-phosphate dehydrogenase, EC 1.2.1.12
   D-glyceraldehyde 3-phosphate + NAD+ + phosphate <-> 3-phospho-D-glyceroyl-phosphate + NADH + H+  (system)
   Genes: gap [WP_012390875.1]

4. glucose-6-phosphate dehydrogenase;glucose-6-phosphate 1-dehydrogenase;NADP+-dependent glucose-6-phosphate dehydrogenase, EC 1.1.1.49
   D-glucose-6-phosphate + NADP+ -> 6-phospho D-glucono-1,5-lactone + NADPH + H+  (system)
   Genes: zwf [WP_003685507.1]

5. 6-phosphogluconolactonase, EC 3.1.1.31
   6-phospho D-glucono-1,5-lactone + H2O -> D-gluconate 6-phosphate + H+  (system)
   Genes: WP_012390993.1

6. enolase;phosphoglycerate enolase;phosphopyruvate hydratase, EC 4.2.1.11
   2-phospho-D-glycerate <-> phosphoenolpyruvate + H2O  (system)
   Genes: eno [WP_012390876.1]

7. pyruvate kinase, EC 2.7.1.40
   ADP + phosphoenolpyruvate + H+ -> ATP + pyruvate  (system)
   Genes: WP_012391189.1

Genes: FA028_RS00960, WP_012390827.1, zwf, gap, WP_012390993.1, eno, FA028_RS09285, WP_012391189.1

Subsystem: Entner-Doudoroff pathway I